Organism: Rattus norvegicus
Category: Metabolite Pathway / Metabolic

Reactions
1. NADH + Dihydroxyacetone phosphate + Hydrogen Ion => NAD + Glycerol 3-phosphate; catalyst: Glycerol-3-phosphate dehydrogenase [NAD(+)], cytoplasmic (Gpd1l)
2. Myristoleoyl-CoA + Glycerol 3-phosphate => Coenzyme A + LPA(14:1(9Z)/0:0); catalyst: Glycerol-3-phosphate acyltransferase 2, mitochondrial (Gpat2)
3. Transport: LPA(14:1(9Z)/0:0) [Mitochondrial Outer Membrane] => LPA(14:1(9Z)/0:0) [Endoplasmic Reticulum Membrane]
4. Dihomo-gamma-Linolenoyl-CoA + LPA(14:1(9Z)/0:0) => Coenzyme A + PA(14:1(9Z)/20:3(8Z,11Z,14Z)); catalyst: 1-acylglycerol-3-phosphate O-acyltransferase 1
5. PA(14:1(9Z)/20:3(8Z,11Z,14Z)) + Water => DG(14:1(9Z)/20:3(8Z,11Z,14Z)/0:0) + Phosphate; catalyst: Lipin 2
6. Nervonoyl-CoA + DG(14:1(9Z)/20:3(8Z,11Z,14Z)/0:0) => Coenzyme A + TG(14:1(9Z)/20:3(8Z,11Z,14Z)/24:1(15Z)); catalyst: Diacylglycerol O-acyltransferase (Dgat1)

Linked pathways
Glycolysis via Dihydroxyacetone phosphate

Proteins
Glycerol-3-phosphate dehydrogenase [NAD(+)] (Gpd1l, D3ZAP9); Glycerol-3-phosphate acyltransferase 2, mitochondrial (Gpat2, D3ZI76); 1-acylglycerol-3-phosphate O-acyltransferase 1; Lipin 2; Diacylglycerol O-acyltransferase 1 (Dgat1, Q9ERM3)

Metabolites
Coenzyme A; DG(14:1(9Z)/20:3(8Z,11Z,14Z)/0:0); Dihomo-gamma-Linolenoyl-CoA; Dihydroxyacetone phosphate; Glycerol 3-phosphate; Hydrogen Ion; LPA(14:1(9Z)/0:0); Myristoleoyl-CoA; NAD; NADH; Nervonoyl-CoA; PA(14:1(9Z)/20:3(8Z,11Z,14Z)); Phosphate; TG(14:1(9Z)/20:3(8Z,11Z,14Z)/24:1(15Z)); Water

Description
A triglyceride (TG, triacylglycerol, TAG, or triacylglyceride) is an ester derived from glycerol and three fatty acids. Triglycerides are the main constituents of body fat in humans and other animals, as well as vegetable fat. They are also present in the blood to enable the bidirectional transference of adipose fat and blood glucose from the liver, and are a major component of human skin oils (Wikipedia). De novo biosynthesis of triglycerides is also known as the phosphatidic acid pathway, and it is mainly associated with the liver and adipose tissue. All membrane-localized enzymes are coloured dark green in the image. First, dihydroxyacetone phosphate (or glycerone phosphate) from glycolysis is used by the cytosolic enzyme glycerol-3-phosphate dehydrogenase [NAD(+)] to synthesize sn-glycerol 3-phosphate. Second, the mitochondrial outer membrane enzyme glycerol-3-phosphate acyltransferase esterifies an acyl-group to the sn-1 position of sn-glycerol 3-phosphate to form 1-acyl-sn-glycerol 3-phosphate (lysophosphatidic acid or LPA). The next three steps are localized to the endoplasmic reticulum membrane. The enzyme 1-acyl-sn-glycerol-3-phosphate acyltransferase converts LPA into phosphatidic acid (1,2-diacyl-sn-glycerol 3-phosphate) by esterifying an acyl-group to the sn-2 position of the glycerol backbone. Next, magnesium-dependent phosphatidate phosphatase catalyzes the conversion of phosphatidic acid into diacylglycerol. Last, the enzyme diacylglycerol O-acyltransferase synthesizes triacylglycerol from diacylglycerol and a fatty acyl-CoA.

References
PMID 15057822, PMID 22673903

Pathway: De Novo Triacylglycerol Biosynthesis TG(14:1(9Z)/20:3(8Z,11Z,14Z)/24:1(15Z)) (SMP0088677, PW089696)